# Cardiolipin Biosynthesis CL(16:0/18:1(9Z)/18:2(9Z,12Z)/18:1(11Z)) (SMP0092710, PW093731)

Organism: Rattus norvegicus
Category: Metabolic

## Steps
1. NADH + Dihydroxyacetone phosphate + Hydrogen Ion => NAD + Glycerol 3-phosphate; enzyme: Glycerol-3-phosphate dehydrogenase [NAD(+)], cytoplasmic (Gpd1l)
2. Palmityl-CoA + Glycerol 3-phosphate => Coenzyme A + LPA(16:0/0:0); enzyme: Glycerol-3-phosphate acyltransferase 2, mitochondrial (Gpat2)
3. Oleoyl-CoA + LPA(16:0/0:0) => Coenzyme A + PA(16:0/18:1(9Z)); enzyme: 1-acylglycerol-3-phosphate O-acyltransferase 1
4. Transport: PA(16:0/18:1(9Z)) [Mitochondrial Outer Membrane] => PA(16:0/18:1(9Z)) [Mitochondrial Inner Membrane]
5. PA(16:0/18:1(9Z)) + Cytidine triphosphate => CDP-DG(16:0/18:1(9Z)) + Pyrophosphate; enzyme: Phosphatidate cytidylyltransferase (Cds2); EC 2.7.7.41
6. CDP-DG(16:0/18:1(9Z)) + Glycerol 3-phosphate => Cytidine monophosphate + PGP(16:0/18:1(9Z)); enzyme: CDP-diacylglycerol--glycerol-3-phosphate 3-phosphatidyltransferase (Pgs1); EC 2.7.8.5
7. Water + PGP(16:0/18:1(9Z)) => PG(16:0/18:1(9Z)) + Phosphate; enzyme: Phosphatidylglycerophosphatase and protein-tyrosine phosphatase 1 (Ptpmt1)
8. CDP-DG(18:2(9Z,12Z)/18:1(11Z)) + PG(16:0/18:1(9Z)) => Cytidine monophosphate + CL(16:0/18:1(9Z)/18:2(9Z,12Z)/18:1(11Z)); enzyme: Cardiolipin synthase (CMP-forming) (Crls1)

## Linked pathways
Glycolysis via Dihydroxyacetone phosphate

## Proteins
Phosphatidate cytidylyltransferase (Cds2, G3V8W2); Phosphatidylglycerophosphatase and protein-tyrosine phosphatase 1 (Ptpmt1, G3V7B6); CDP-diacylglycerol--glycerol-3-phosphate 3-phosphatidyltransferase (Pgs1, D4A5W8); Cardiolipin synthase (CMP-forming) (Crls1, Q5U2V5); Glycerol-3-phosphate dehydrogenase [NAD(+)] (Gpd1l, D3ZAP9); Glycerol-3-phosphate acyltransferase 2, mitochondrial (Gpat2, D3ZI76); 1-acylglycerol-3-phosphate O-acyltransferase 1

## Metabolites
CDP-DG(16:0/18:1(9Z)); CDP-DG(18:2(9Z,12Z)/18:1(11Z)); CL(16:0/18:1(9Z)/18:2(9Z,12Z)/18:1(11Z)); Coenzyme A; Cytidine monophosphate; Cytidine triphosphate; Dihydroxyacetone phosphate; Glycerol 3-phosphate; Hydrogen Ion; LPA(16:0/0:0); NAD; NADH; Oleoyl-CoA; PA(16:0/18:1(9Z)); PG(16:0/18:1(9Z)); PGP(16:0/18:1(9Z)); Palmityl-CoA; Phosphate; Pyrophosphate; Water

## Summary
Cardiolipin (CL) is an important component of the inner mitochondrial membrane where it constitutes about 20% of the total lipid composition. It is essential for the optimal function of numerous enzymes that are involved in mitochondrial energy metabolism (Wikipedia). Cardiolipin biosynthesis occurs mainly in the mitochondria, but there also exists an alternative synthesis route for CDP-diacylglycerol that takes place in the endoplasmic reticulum. This second route may supplement this pathway. All membrane-localized enzymes are coloured dark green in the image. First, dihydroxyacetone phosphate (or glycerone phosphate) from glycolysis is used by the cytosolic enzyme glycerol-3-phosphate dehydrogenase [NAD(+)] to synthesize sn-glycerol 3-phosphate. Second, the mitochondrial outer membrane enzyme glycerol-3-phosphate acyltransferase esterifies an acyl-group to the sn-1 position of sn-glycerol 3-phosphate to form 1-acyl-sn-glycerol 3-phosphate (lysophosphatidic acid or LPA). Third, the enzyme 1-acyl-sn-glycerol-3-phosphate acyltransferase converts LPA into phosphatidic acid (PA or 1,2-diacyl-sn-glycerol 3-phosphate) by esterifying an acyl-group to the sn-2 position of the glycerol backbone. PA is then transferred to the inner mitochondrial membrane to continue cardiolipin synthesis. Fourth, magnesium-dependent phosphatidate cytidylyltransferase catalyzes the conversion of PA into CDP-diacylglycerol. Fifth, CDP-diacylglycerol--glycerol-3-phosphate 3-phosphatidyltransferase synthesizes phosphatidylglycerophosphate (PGP). Sixth, phosphatidylglycerophosphatase and protein-tyrosine phosphatase dephosphorylates PGP to form phosphatidylglycerol (PG). Last, cardiolipin synthase catalyzes the synthesis of cardiolipin by transferring a phosphatidyl group from a second CDP-diacylglycerol to PG. It requires a divalent metal cation cofactor.